# Cardiolipin Biosynthesis CL(18:1(11Z)/18:1(11Z)/18:1(9Z)/16:0) (SMP0028546, PW029423)

Organism: Homo sapiens
Category: Metabolite Pathway / Metabolic

## Description
Cardiolipin (CL) is an important component of the inner mitochondrial membrane where it constitutes about 20% of the total lipid composition. It is essential for the optimal function of numerous enzymes that are involved in mitochondrial energy metabolism. (Wikipedia) Cardiolipin biosynthesis occurs mainly in the mitochondria, but there also exists an alternative synthesis route for CDP-diacylglycerol that takes place in the endoplasmic reticulum. This second route may supplement this pathway. All membrane-localized enzymes are coloured dark green in the image. First, dihydroxyacetone phosphate (or glycerone phosphate) from glycolysis is used by the cytosolic enzyme glycerol-3-phosphate dehydrogenase [NAD(+)] to synthesize sn-glycerol 3-phosphate. Second, the mitochondrial outer membrane enzyme glycerol-3-phosphate acyltransferase esterifies an acyl-group to the sn-1 position of sn-glycerol 3-phosphate to form 1-acyl-sn-glycerol 3-phosphate (lysophosphatidic acid or LPA). Third, the enzyme 1-acyl-sn-glycerol-3-phosphate acyltransferase converts LPA into phosphatidic acid (PA or 1,2-diacyl-sn-glycerol 3-phosphate) by esterifying an acyl-group to the sn-2 position of the glycerol backbone. PA is then transferred to the inner mitochondrial membrane to continue cardiolipin synthesis. Fourth, magnesium-dependent phosphatidate cytidylyltransferase catalyzes the conversion of PA into CDP-diacylglycerol. Fifth, CDP-diacylglycerol--glycerol-3-phosphate 3-phosphatidyltransferase synthesizes phosphatidylglycerophosphate (PGP). Sixth, phosphatidylglycerophosphatase and protein-tyrosine phosphatase dephosphorylates PGP to form phosphatidylglycerol (PG). Last, cardiolipin synthase catalyzes the synthesis of cardiolipin by transferring a phosphatidyl group from a second CDP-diacylglycerol to PG. It requires a divalent metal cation cofactor.

## Reactions and transport
1. NADH + Dihydroxyacetone phosphate + Hydrogen Ion => NAD + Glycerol 3-phosphate; catalyst: Glycerol-3-phosphate dehydrogenase [NAD(+)], cytoplasmic (GPD1)
2. Glycerol 3-phosphate + cis-Vaccenoyl-CoA => Coenzyme A + LPA(18:1(11Z)/0:0); catalyst: Glycerol-3-phosphate acyltransferase 1, mitochondrial (GPAM)
3. LPA(18:1(11Z)/0:0) + cis-Vaccenoyl-CoA => Coenzyme A + PA(18:1(11Z)/18:1(11Z)); catalyst: 1-acyl-sn-glycerol-3-phosphate acyltransferase epsilon (AGPAT5)
4. Cytidine triphosphate + PA(18:1(11Z)/18:1(11Z)) => Pyrophosphate + CDP-DG(18:1(11Z)/18:1(11Z)); catalyst: Phosphatidate cytidylyltransferase 2 (CDS2); EC 2.7.7.41
5. CDP-DG(18:1(11Z)/18:1(11Z)) + Glycerol 3-phosphate => Cytidine monophosphate + PGP(18:1(11Z)/18:1(11Z)); catalyst: CDP-diacylglycerol--glycerol-3-phosphate 3-phosphatidyltransferase, mitochondrial (PGS1); EC 2.7.8.5
6. Water + PGP(18:1(11Z)/18:1(11Z)) => Phosphate + PG(18:1(11Z)/18:1(11Z)); catalyst: Phosphatidylglycerophosphatase and protein-tyrosine phosphatase 1 (PTPMT1)
7. CDP-DG(18:1(9Z)/16:0) + PG(18:1(11Z)/18:1(11Z)) => CL(18:1(11Z)/18:1(11Z)/18:1(9Z)/16:0) + Cytidine monophosphate; catalyst: Cardiolipin synthase (CRLS1)

## Linked pathways
Glycolysis via Dihydroxyacetone phosphate

## Proteins
Phosphatidate cytidylyltransferase 2 (CDS2, O95674); Cardiolipin synthase (CRLS1, Q9UJA2); CDP-diacylglycerol--glycerol-3-phosphate 3-phosphatidyltransferase, mitochondrial (PGS1, Q32NB8); Glycerol-3-phosphate acyltransferase 1, mitochondrial (GPAM, Q9HCL2); Glycerol-3-phosphate dehydrogenase [NAD(+)], cytoplasmic (GPD1, P21695); Phosphatidylglycerophosphatase and protein-tyrosine phosphatase 1 (PTPMT1, Q8WUK0); 1-acyl-sn-glycerol-3-phosphate acyltransferase epsilon (AGPAT5, Q9NUQ2)

## Metabolites
CDP-DG(18:1(11Z)/18:1(11Z)); CDP-DG(18:1(9Z)/16:0); CL(18:1(11Z)/18:1(11Z)/18:1(9Z)/16:0); Coenzyme A; Cytidine monophosphate; Cytidine triphosphate; Dihydroxyacetone phosphate; Glycerol 3-phosphate; Hydrogen Ion; LPA(18:1(11Z)/0:0); NAD; NADH; PA(18:1(11Z)/18:1(11Z)); PG(18:1(11Z)/18:1(11Z)); PGP(18:1(11Z)/18:1(11Z)); Phosphate; Pyrophosphate; Water; cis-Vaccenoyl-CoA

## References
PMID 16678169, PMID 21173190, PMID 22409430, PMID 18238778, PMID 16460752, PMID 24549054, PMID 7772607, PMID 14702039, PMID 17974005